One subsystem of Gut microbiome atlas model msp_0271, a genome-scale metabolic model of [Eubacterium] sp. CAG:180 (metagenomic species pangenome msp_0271): 13 reactions.
The model file names no subsystems; reactions are grouped by the subsystem or pathway that their identifiers have in BiGG, VMH, KEGG or MetaCyc, so a group may be only a fragment of its pathway.

1. rxn00735, EC 1.1.1.85
   NADH + CO2 + 2-Oxobutyrate <=> NAD + D-erythro-3-Methylmalate  (cytosol)

2. rxn02751
   H2O + Citraconate <=> D-erythro-3-Methylmalate  (cytosol)

3. L-Valine:pyruvate aminotransferase, EC 2.6.1.66
   Pyruvate + L-Valine <=> L-Alanine + 3-Methyl-2-oxobutanoate  (cytosol)

4. 3-Carboxy-3-hydroxy-4-methylpentanoate 3-methyl-2-oxobutanoate-lyase, EC 2.3.3.13, 4.1.3.12
   H2O + Acetyl-CoA + 3-Methyl-2-oxobutanoate => CoA + H+ + 2-Isopropylmalate  (cytosol)

5. 2-Isopropylmalate hydro-lyase, EC 4.2.1.33
   2-Isopropylmalate <=> H2O + 2-Isopropylmaleate  (cytosol)

6. 3-Isopropylmalate hydro-lyase, EC 4.2.1.33
   3-Isopropylmalate <=> H2O + 2-Isopropylmaleate  (cytosol)

7. (R)-2-Methylmalate hydro-lyase, EC 4.2.1.35
   D-Citramalate <=> H2O + Citraconate  (cytosol)

8. 3-Isopropylmalate:NAD+ oxidoreductase, EC 1.1.1.85
   NAD + 3-Isopropylmalate <=> NADH + H+ + 2-isopropyl-3-oxosuccinate  (cytosol)

9. (R)-2,3-Dihydroxy-3-methylbutanoate:NADP+ oxidoreductase, EC 1.1.1.86
   NADPH + H+ + 2-Oxo-3-hydroxyisovalerate => NADP + 2,3-Dihydroxy-isovalerate  (cytosol)

10. 2-aceto-2-hydroxybutanoate synthase, EC 4.1.3.18
   Pyruvate + H+ + 2-Oxobutyrate => CO2 + 2-Aceto-2-hydroxybutanoate  (cytosol)

11. (S)-2-Aceto-2-hydroxybutanoate:NADP+ oxidoreductase (isomerizing), EC 1.1.1.86, 5.4.99.3
   2-Aceto-2-hydroxybutanoate <=> (R)-3-Hydroxy-3-methyl-2-oxopentanoate  (cytosol)

12. (R)-2,3-Dihydroxy-3-methylpentanoate:NADP+ oxidoreductase, EC 1.1.1.86
   NADPH + H+ + (R)-3-Hydroxy-3-methyl-2-oxopentanoate => NADP + 2,3-Dihydroxy-3-methylvalerate  (cytosol)

13. (R)-2,3-Dihydroxy-3-methylpentanoate hydro-lyase, EC 4.2.1.9
   2,3-Dihydroxy-3-methylvalerate => H2O + 3MOP  (cytosol)

Subsystem: Valine, leucine and isoleucine biosynthesis